Phosphatidylcholine Biosynthesis PC(20:0/15:0) (PW151866)

Organism: Bos taurus
Category: Metabolic
Propagated by homology from PW015436

Reactions among these elements
1. Ethanolamine + Adenosine triphosphate => O-Phosphoethanolamine + Adenosine diphosphate + Hydrogen Ion; catalysed by Choline/ethanolamine kinase
2. Cytidine triphosphate + O-Phosphoethanolamine => Pyrophosphate + CDP-ethanolamine; catalysed by Ethanolamine-phosphate cytidylyltransferase (PCYT2)
3. CDP-ethanolamine + DG(20:0/15:0/0:0) => Cytidine monophosphate + PE(20:0/15:0); catalysed by Choline/ethanolaminephosphotransferase
4. S-Adenosylmethionine + PE(20:0/15:0) => S-Adenosylhomocysteine + PE-NMe(20:0/15:0); catalysed by Phosphatidylethanolamine N-methyltransferase
5. PE-NMe(20:0/15:0) + S-Adenosylmethionine => PE-NMe2(20:0/15:0) + S-Adenosylhomocysteine; catalysed by Phosphatidylethanolamine N-methyltransferase
6. S-Adenosylmethionine + PE-NMe2(20:0/15:0) => S-Adenosylhomocysteine + PC(20:0/15:0); catalysed by Phosphatidylethanolamine N-methyltransferase
7. Choline + Adenosine triphosphate => Phosphorylcholine + Adenosine diphosphate; catalysed by Choline/ethanolamine kinase
8. Phosphorylcholine + Cytidine triphosphate + Hydrogen Ion => CDP-Choline + Pyrophosphate; catalysed by Choline-phosphate cytidylyltransferase (PCYT2)
9. CDP-Choline + DG(20:0/15:0/0:0) => Cytidine monophosphate + Hydrogen Ion + PC(20:0/15:0); catalysed by Choline/ethanolaminephosphotransferase
10. Phosphorylcholine => CDP-Choline; catalysed by Choline-phosphate cytidylyltransferase A (PCYT2)
11. PS(20:0/15:0) => PE(20:0/15:0) + Carbon dioxide; catalysed by Phosphatidylserine decarboxylase

Proteins
Ethanolamine-phosphate cytidylyltransferase (PCYT2, Q5EA75); Phosphatidylethanolamine N-methyltransferase (PEMT, Q7YRH6); Choline-phosphate cytidylyltransferase; Choline/ethanolamine kinase; Choline/EthanolaminePhosphoTransferase

Genes in the diagram
CHKA, CHPT1

Metabolites
Adenosine diphosphate; Adenosine triphosphate; Carbon dioxide; CDP-Choline; CDP-ethanolamine; Choline; Cytidine monophosphate; Cytidine triphosphate; DG(20:0/15:0/0:0); Ethanolamine; Hydrogen Ion; O-Phosphoethanolamine; PC(20:0/15:0); PE(20:0/15:0); PE-NMe(20:0/15:0); PE-NMe2(20:0/15:0); Phosphorylcholine; PS(20:0/15:0); Pyrophosphate; S-Adenosylhomocysteine; S-Adenosylmethionine

Summary
Phosphatidylcholines (PC) are a class of phospholipids that incorporate a phosphocholine headgroup into a diacylglycerol backbone. They are the most abundant phospholipid in eukaryotic cell membranes and has both structural and signalling roles. In eukaryotes, there exist two phosphatidylcholine biosynthesis pathways: the Kennedy pathway and the methylation pathway. The Kennedy pathway begins with the direct phosphorylation of free choline into phosphocholine followed by conversion into CDP-choline and subsequently phosphatidylcholine. It is the major synthesis route in animals. The methylation pathway involves the 3 successive methylations of phosphatidylethanolamine to form phosphatidylcholine. The first reaction of the Kennedy pathway involves the cytosol-localized enzyme choline/ethanolamine kinase catalyzing the conversion of choline into phosphocholine. Second, choline-phosphate cytidylyltransferase, localized to the endoplasmic reticulum membrane, catalyzes the conversion of phosphocholine to CDP-choline. Last, choline/ethanolaminephosphotransferase catalyzes phosphatidylcholine biosynthesis from CDP-choline. It requires either magnesium or manganese ions as cofactors. A parallel Kennedy pathway forms phosphatidylethanolamine from ethanolamine - the only difference being a different enzyme, ethanolamine-phosphate cytidylyltransferase, catalyzing the second step. Phosphatidylethanolamine is also synthesized from phosphatidylserine in the mitochondrial membrane by phosphatidylserine decarboxylase. Phosphatidylethanolamine funnels into the methylation pathway in which phosphatidylethanolamine N-methyltransferase (PEMT) then catalyzes three sequential N-methylation steps to convert phosphatidylethanolamine to phosphatidylcholine. PEMT uses S-adenosyl-L-methionine as a methyl donor.